A KEGG organism pathway
Organism: Candidatus Profftella armatura (Diaphorina cf. continua) (Prokaryotes > Bacteria > Betaproteobacteria > Profftella)
The steps and any description are KEGG's general ones. This genome's genes are matched to them by orthology.
Only part of this genome's gene assignments is listed here.

## Reactions
* L-Glutamate <=> Ammonia + 2-Oxoglutarate. L-Glutamate + NAD+ + H2O <=> 2-Oxoglutarate + Ammonia + NADH + H+ (R00243, EC 1.4.1.3). Catalysed by glutamate dehydrogenase (NAD(P)+): gdhA (PADco_2640).
* L-Glutamate <=> Ammonia + 2-Oxoglutarate. L-Glutamate + NADP+ + H2O <=> 2-Oxoglutarate + Ammonia + NADPH + H+ (R00248, EC 1.4.1.3). Catalysed by glutamate dehydrogenase (NAD(P)+): gdhA.

Name of this pathway: Alanine, aspartate and glutamate metabolism - Candidatus Profftella armatura (Diaphorina cf. continua)
KEGG pathway parm00250
Class: Metabolism > Amino acid metabolism
